A KEGG organism pathway
Organism: Flavobacterium psychrophilum V4-24 (Prokaryotes > Bacteria > Bacteroidota > Flavobacterium)
Projected from a reference pathway through KEGG orthologs, so not all of it need apply to this organism.
Only part of this genome's gene assignments is listed here.

## Reactions
* alpha-D-Ribose 1,2-cyclic phosphate 5-phosphate => D-Ribose 1,5-bisphosphate. alpha-D-Ribose 1,2-cyclic phosphate 5-phosphate + H2O <=> D-Ribose 1,5-bisphosphate (R10205, EC 3.1.4.55). Catalysed by phosphoribosyl 1,2-cyclic phosphate phosphodiesterase: IA04_05115.

The pathway described above: Phosphonate and phosphinate metabolism - Flavobacterium psychrophilum V4-24
KEGG pathway fpw00440
Class: Metabolism > Metabolism of other amino acids
